Purine metabolism in Brevibacterium mcbrellneri ATCC 49030
Subsystem of 585530.3 (emmamglass/ProbioticsAndWomensHealth), a genome-scale metabolic model of Brevibacterium mcbrellneri ATCC 49030. It holds 84 reactions and 93 genes.
The model file names no subsystems; reactions are grouped by the subsystem or pathway that their identifiers have in BiGG, VMH, KEGG or MetaCyc, so a group may be only a fragment of its pathway.
Identifiers like blin:BLSMQ_0794 are KEGG genes, often of other species, which seem to stand in for this genome's matching genes.

reaction | equation | compartment | EC | gene rule | PMID
rxn31973_c: 5'-Nucleotidase | H2O + AMP -> Adenosine + Phosphate | cytosol | 3.1.3.5 | blin:BLSMQ_0794 or amy:ADJ76_00680 or blut:EW640_07020 or bana:BARAN1_0251 or mcw:A8L33_05725 | -
rxn30188_c: Purine Nucleoside Phosphorylase | Phosphate + Adenosine <-> Adenine + Ribose 1-phosphate | cytosol | 2.4.2.1 | bri:FDF13_07250 | -
rxn01859_c: Deoxyadenosine:orthophosphate ribosyltransferase | Adenine + deoxyribose-1-phosphate -> Phosphate + Deoxyadenosine | cytosol | 2.4.2.1 | bri:FDF13_07250 | -
rxn32204_c: Deoxyadenosine Aminohydrolase | H2O + H+ + Deoxyadenosine <-> NH3 + Deoxyinosine | cytosol | 3.5.4.4 | blut:EW640_14250 or bri:FDF13_00155 | -
rxn38024_c: ADENPRIBOSYLTRAN-RXN | PRPP + Adenine -> PPi + AMP + H+ | cytosol | 2.4.2.7, 2.4.2.8 | syf:Synpcc7942_2454 or blut:EW640_13740 | -
rxn37586_c: N-Ribosyladenine Ribohydrolase | H2O + Adenosine <-> Adenine + beta-D-Ribofuranose | cytosol | 3.2.2.1, 3.2.2.7 | tbi:Tbis_2587 | -
rxn15018_c: Amp Phosphoribohydrolase | H2O + AMP <-> alpha-D-Ribose 5-phosphate + Adenine | cytosol | 3.2.2.4 | mca:MCA3091 | -
rxn37600_c: Inosinase | H2O + Inosine <-> HYXN + beta-D-Ribofuranose | cytosol | 3.2.2.1, 3.2.2.2 | tbi:Tbis_2587 | -
rxn01358_c: Inosine:Phosphate Alpha-D-Ribosyltransferase | HYXN + Ribose 1-phosphate -> Phosphate + Inosine | cytosol | 2.4.2.1, 2.4.2.15 | bri:FDF13_07250 | -
rxn30907_c: 5'-AMP nucleotidase | H2O + IMP <-> Inosine + Phosphate | cytosol | 3.1.3.5, 3.1.3.99 | blin:BLSMQ_0794 or amy:ADJ76_00680 or blut:EW640_07020 or bana:BARAN1_0251 or mcw:A8L33_05725 | -
rxn31942_c: Adenosine Deaminase | H2O + H+ + Adenosine <-> NH3 + Inosine | cytosol | 3.5.4.4 | blut:EW640_14250 or bri:FDF13_00155 | -
rxn01985_c: Deoxyinosine:orthophosphate ribosyltransferase | HYXN + deoxyribose-1-phosphate -> Deoxyinosine + Phosphate | cytosol | 2.4.2.1, 2.4.2.4 | bri:FDF13_07250 | -
rxn32969_c: Hypoxanthine Phosphoribosyltransferase | PRPP + HYXN -> PPi + H+ + IMP | cytosol | 2.4.2.8 | blut:EW640_13740 | -
rxn27944_c: IMP dehydrogenase | IMP + H2O + NAD <-> XMP + NADH + H+ | cytosol | 1.1.1.205 | bri:FDF13_06920 or halp:DOS48_04445 or blut:EW640_04890 or blut:EW640_07070 | -
rxn33762_c: Xanthosine 5'-Phosphate Phosphohydrolase | H2O + XMP -> Xanthosine + Phosphate | cytosol | 3.1.3.5 | blin:BLSMQ_0794 or amy:ADJ76_00680 or blut:EW640_07020 or bana:BARAN1_0251 or mcw:A8L33_05725 | -
rxn32246_c: RXN0-363 | H2O + Xanthosine <-> D-Ribose + XAN | cytosol | 3.2.2.1, 3.2.2.8 | tbi:Tbis_2587 | -
rxn33382_c: Xanthosine:Orthophosphate Ribosyltransferase | XAN + Ribose 1-phosphate -> Phosphate + Xanthosine | cytosol | 2.4.2.-, 2.4.2.1 | bri:FDF13_07250 | -
rxn33365_c: Xmp:Pyrophosphate Phosphoribosyltransferase | PRPP + XAN -> PPi + H+ + XMP | cytosol | 2.4.2.22, 2.4.2.8 | blut:EW640_13740 | -
rxn27919_c: Gmp Synthetase | ATP + NH3 + XMP -> PPi + AMP + 3 H+ + GMP | cytosol | 6.3.4.1, 6.3.5.2 | blut:EW640_07055 | -
rxn30908_c: 5'-AMP nucleotidase | GMP + H2O <-> Guanosine + Phosphate | cytosol | 3.1.3.5 | blin:BLSMQ_0794 or amy:ADJ76_00680 or blut:EW640_07020 or bana:BARAN1_0251 or mcw:A8L33_05725 | -
rxn15229_c: Guanosine ribohydrolase | H2O + Guanosine <-> Guanine + beta-D-Ribofuranose | cytosol | 3.2.2.1 | tbi:Tbis_2587 | -
rxn01446_c: Deoxyguanosine:orthophosphate ribosyltransferase | Guanine + deoxyribose-1-phosphate -> Phosphate + Deoxyguanosine | cytosol | 2.4.2.1, 2.4.2.4 | bri:FDF13_07250 | -
rxn01352_c: dGTP triphosphohydrolase | H2O + dGTP <-> Triphosphate + Deoxyguanosine + H+ | cytosol | 3.1.5.1 | blut:EW640_02305 | -
rxn30189_c: Purine Nucleoside Phosphorylase | Guanine + Ribose 1-phosphate -> Phosphate + Guanosine | cytosol | 2.4.2.1, 2.4.2.15 | bri:FDF13_07250 | -
rxn32386_c: Diphosphate 5-Phospho-Alpha-D-Ribosyltransferase | PRPP + Guanine -> PPi + H+ + GMP | cytosol | 2.4.2.22, 2.4.2.7, 2.4.2.8 | syf:Synpcc7942_2454 or blut:EW640_13740 | -
rxn32176_c: Guanylate Kinase | ATP + H+ + GMP <-> ADP + GDP | cytosol | 2.7.4.8 | blut:EW640_02725 or plan:A1s21148_03735 | -
rxn38134_c: GMP synthase | H2O + ATP + L-Glutamine + XMP -> PPi + AMP + L-Glutamate + 3 H+ + GMP | cytosol | 6.3.5.2 | blut:EW640_07055 | -
rxn27686_c: ADENYLOSUCCINATE-SYNTHASE-RXN | GTP + L-Aspartate + IMP -> Phosphate + GDP + 2 H+ + Adenylosuccinate | cytosol | 6.3.4.4 | blut:EW640_08770 | -
rxn27708_c: 6-N-(1,2-dicarboxyethyl)AMP AMP-lyase | Adenylosuccinate <-> AMP + Fumarate | cytosol | 4.3.2.2 | bri:FDF13_04355 | -
rxn35698_c: 6-N-(1,2-Dicarboxyethyl)Amp Amp-Lyase | SAICAR <-> Fumarate + AICAR | cytosol | 4.3.2.2 | bri:FDF13_04355 | -
rxn27692_c: 10-Formyltetrahydrofolate:5'-phosphoribosyl-5-amino-4- | 10-Formyltetrahydrofolate + AICAR <-> FAICAR + Tetrahydrofolate | cytosol | 2.1.2.3 | bri:FDF13_07715 | -
rxn32750_c: Phosphoribosylglycinamide Formyltransferase | 10-Formyltetrahydrofolate + GAR <-> H+ + Tetrahydrofolate + N-Formyl-GAR | cytosol | 2.1.2.2 | bri:FDF13_07710 | -
rxn32174_c: Phosphoribosylformylglycinamidine Synthase | H2O + ATP + L-Glutamine + N-Formyl-GAR -> ADP + Phosphate + L-Glutamate + H+ + 5'-Phosphoribosylformylglycinamidine | cytosol | 6.3.5.3 | tnr:Thena_1233 | -
rxn32851_c: Phosphoribosylformylglycinamidine Cyclo-Ligase | 5'-Phosphoribosylformylglycinamidine + ATP <-> AIR + ADP + Phosphate + H+ | cytosol | 6.3.3.1 | blut:EW640_08615 | -
rxn05114_c: 5-Amino-1-(5-Phospho-D-Ribosyl)Imidazole:Carbon-Dioxide Ligase (Adp-Forming) | ATP + H2CO3 + AIR -> 5-phosphoribosyl-5-carboxyaminoimidazole + ADP + Phosphate + 2 H+ | cytosol | 6.3.4.18 | bri:FDF13_07990 | -
rxn02938_c: 1-(5-Phospho-D-ribosyl)-5-amino-4-imidazolecarboxylate carboxy-lyase | 5'-Phosphoribosyl-4-carboxy-5-aminoimidazole + H+ <-> CO2 + AIR | cytosol | 4.1.1.21 | - | -
rxn30710_c: IMP 1,2-hydrolase (decyclizing) | FAICAR -> H2O + IMP | cytosol | 2.1.2.3, 3.5.4.10 | bri:FDF13_07715 | -
rxn33474_c: 2'-Deoxyadenosine 5'-monophosphate phosphohydrolase | dAMP + H2O -> Deoxyadenosine + Phosphate | cytosol | 3.1.3.5 | blin:BLSMQ_0794 or amy:ADJ76_00680 or blut:EW640_07020 or bana:BARAN1_0251 or mcw:A8L33_05725 | -
rxn30429_c: 2'-Deoxyguanosine 5'-diphosphate:oxidized-thioredoxin | GDP + trdrd <-> dGDP + H2O + trdox | cytosol | 1.17.4.1 | jpo:G7058_09485 or bri:FDF13_07435 or mkr:MKOR_38700 or blut:EW640_06555 | -
rxn33383_c: Dgdp Phosphotransferase | ATP + dGDP <-> dGTP + ADP | cytosol | 2.7.4.6 | glu:F0M17_09190 | -
rxn32974_c: 2'-Deoxyguanosine 5'-triphosphate diphosphohydrolase | H2O + dGTP -> PPi + 2 H+ + dGMP | cytosol | 3.6.1.-, 3.6.1.19 | cst:CLOST_0588 or lxl:KDY119_01251 | -
rxn32378_c: 2'-Deoxyguanosine 5'-monophosphate phosphohydrolase | dGMP + H2O -> Deoxyguanosine + Phosphate | cytosol | 3.1.3.5 | blin:BLSMQ_0794 or amy:ADJ76_00680 or blut:EW640_07020 or bana:BARAN1_0251 or mcw:A8L33_05725 | -
rxn32939_c: Dgmp Phosphotransferase | ATP + H+ + dGMP <-> ADP + dGDP | cytosol | 2.7.4.12, 2.7.4.8 | blut:EW640_02725 or plan:A1s21148_03735 | -
rxn35430_c: dATP:pyruvate O2-phosphotransferase | Phosphoenolpyruvate + H+ + dGDP <-> Pyruvate + dGTP | cytosol | 2.7.1.40 | bri:FDF13_11650 | -
rxn35442_c: GTP:pyruvate 2-O-phosphotransferase | GDP + Phosphoenolpyruvate + H+ <-> Pyruvate + GTP | cytosol | 2.7.1.40 | bri:FDF13_11650 | -
rxn35439_c: dATP:pyruvate 2-O-phosphotransferase | Phosphoenolpyruvate + H+ + dADP <-> Pyruvate + dATP | cytosol | 2.7.1.40 | bri:FDF13_11650 | -
rxn31847_c: Dadp Phosphotransferase | ATP + dADP <-> dATP + ADP | cytosol | 2.7.4.6 | glu:F0M17_09190 | -
rxn30428_c: 2'-Deoxyadenosine 5'-diphosphate:oxidized-thioredoxin | ADP + trdrd <-> dADP + H2O + trdox | cytosol | 1.17.4.1 | jpo:G7058_09485 or bri:FDF13_07435 or mkr:MKOR_38700 or blut:EW640_06555 | -
rxn32473_c: Atp:Damp Phosphotransferase | ATP + H+ + dAMP <-> ADP + dADP | cytosol | 2.7.4.11, 2.7.4.3 | blut:EW640_14490 | -
rxn27685_c: Adenylokinase | ATP + AMP + H+ <-> 2 ADP | cytosol | 2.7.4.3 | blut:EW640_14490 | -
rxn38233_c: 3.6.4.9-RXN | H2O + ATP -> ADP + Phosphate + H+ | cytosol | 3.6.1.15, 3.6.1.3, 3.6.1.5 | sil:SPOA0365 or tsu:Tresu_2267 or blut:EW640_06280 or cthi:THC_1446 or mick:B1A86_00006440 or bag:Bcoa_2385 or cgv:CGLAU_04520 or bang:BBAG_0082 or aaxa:NCTC10138_00241 or dol:Dole_1876 or dni:HX89_00265 or cki:Calkr_2296 or leg:ABH19_01960 or gps:C427_1952 or cmq:B840_02390 or blut:EW640_10045 | -
rxn33573_c: ATP:IDP phosphotransferase | ATP + IDP <-> ADP + ITP | cytosol | 2.7.4.6 | glu:F0M17_09190 | -
rxn32148_c: Inosine 5'-triphosphate pyrophosphohydrolase | H2O + ITP -> PPi + 2 H+ + IMP | cytosol | 3.6.1.-, 3.6.1.19, 3.6.1.8 | blut:EW640_06280 or cst:CLOST_0588 or lxl:KDY119_01251 | -
rxn14393_c: ATP:ADP phosphatransferase | -> | several | - | glu:F0M17_09190 | - Closed in the default model.
rxn33024_c: Gdp Phosphotransferase | ATP + GDP <-> ADP + GTP | cytosol | 2.7.4.6 | glu:F0M17_09190 | -
rxn02517_c: Atp:Didp Phosphotransferase | dIDP + ATP <-> dITP + ADP | cytosol | 2.7.4.6 | glu:F0M17_09190 | -
rxn02518_c: 2'-Deoxyinosine-5'-triphosphate pyrophosphohydrolase | H2O + dITP -> dIMP + PPi + 2 H+ | cytosol | 3.6.1.-, 3.6.1.19 | cst:CLOST_0588 or lxl:KDY119_01251 | -
rxn33568_c: GTP diphosphohydrolase (diphosphate-forming) | H2O + GTP -> PPi + 2 H+ + GMP | cytosol | 3.6.1.19, 3.6.1.8 | blut:EW640_06280 or cst:CLOST_0588 or lxl:KDY119_01251 | -
rxn33891_c: ATP Pyrophosphatase | H2O + ATP -> PPi + AMP + 2 H+ | cytosol | 3.6.1.8 | blut:EW640_06280 | -
rxn33490_c: Sulfate Adenylyltransferase | APS + PPi -> Sulfate + ATP | cytosol | 2.7.7.4 | trb:HB776_07385 or hel:HELO_1715 or brq:CIT40_27720 or noa:BKM31_10935 or bbt:BBta_6984 or dvn:HQ394_03370 or azz:DEW08_13305 | -
rxn27688_c: Adenylylsulfate Kinase | ATP + APS <-> 3-phosphoadenylylsulfate + ADP + H+ | cytosol | 2.7.1.25 | trb:HB776_07385 or brq:CIT40_27720 or noa:BKM31_10935 or bbt:BBta_6984 or dvn:HQ394_03370 or azz:DEW08_13305 | -
rxn02020_c: P1,P4-Bis(5'-nucleosyl)-tetraphosphate nucleotidohydrolase | XppppX + H2O -> XTP + H+ + XMP | cytosol | 3.6.1.17 | capr:EQM14_14620 or tth:TT_C1859 | -
rxn01962_c: XTP pyrophosphohydrolase | XTP + H2O -> PPi + 2 H+ + XMP | cytosol | 3.6.1.-, 3.6.1.19, 3.6.1.66 | cst:CLOST_0588 or lxl:KDY119_01251 | -
rxn32324_c: Bis(5'-Nucleosyl)-Tetraphosphatase (Asymmetrical) | GppppG + H2O -> GTP + H+ + GMP | cytosol | 3.6.1.17 | capr:EQM14_14620 or tth:TT_C1859 | -
rxn35429_c: Adenylate Cyclase, Nucleus | ATP -> cAMP + PPi + H+ | cytosol | 4.6.1.1 | aba:Acid345_2395 or fri:FraEuI1c_6737 or lfs:HFV01_24045 or pagh:NIES204_15060 or noh:G5V57_28390 or mmes:MMSR116_21660 or oxy:HCG48_14150 or bof:FQV39_14950 or ter:Tery_3412 or arp:NIES39_E02730 or bri:FDF13_07950 or fre:Franean1_6440 or rhz:RHPLAN_22740 or pseu:Pse7367_1807 or msl:Msil_1887 | -
rxn35432_c: Adenosine 3',5'-Phosphate 5'-Nucleotidohydrolase, Nucleus | H2O + cAMP -> AMP + H+ | cytosol | 3.1.4.17, 3.1.4.53 | ccoh:SAMEA4530647_0482 or fsy:FsymDg_3445 | -
rxn35443_c: Guanylate Cyclase, Nucleus | GTP -> cGMP + PPi + H+ | cytosol | 4.6.1.1, 4.6.1.2 | aba:Acid345_2395 or fri:FraEuI1c_6737 or lfs:HFV01_24045 or pagh:NIES204_15060 or noh:G5V57_28390 or mmes:MMSR116_21660 or oxy:HCG48_14150 or bof:FQV39_14950 or ter:Tery_3412 or arp:NIES39_E02730 or bri:FDF13_07950 or fre:Franean1_6440 or rhz:RHPLAN_22740 or pseu:Pse7367_1807 or msl:Msil_1887 | -
rxn33193_c: Gtp Diphosphokinase | ATP + GTP <-> AMP + 2 H+ + Guanosine 5'-triphosphate,3'-diphosphate | cytosol | 2.7.6.5 | blut:EW640_02585 or avc:NCTC10951_02482 or chrm:FYK34_02505 | -
rxn33412_c: Guanosine-5'-Triphosphate,3'-Diphosphate Pyrophosphatase | Guanosine 5'-triphosphate,3'-diphosphate + H2O -> Guanosine 3',5'-bis(diphosphate) + Phosphate + H+ | cytosol | 3.6.1.11, 3.6.1.40 | bri:FDF13_07800 or cig:E7741_11400 or blut:EW640_13955 | -
rxn33062_c: Guanosine-3',5'-bis(diphosphate) 3'-pyrophosphohydrolase | H2O + Guanosine 3',5'-bis(diphosphate) -> PPi + GDP | cytosol | 3.1.7.2 | blut:EW640_02585 | -
rxn16356_c: Urate,Nadh:Oxygen Oxidoreductase (5-Hydroxyisourate Forming) | Urate + NADH + O2 + H+ -> 5-Hydroxyisourate + H2O + NAD | cytosol | 1.14.13.113 | bfd:NCTC4823_00228 | -
rxn19339_c: 2',3'-Cyclic GMP 3'-nucleotidohydrolase | 2',3'-Cyclic GMP + H2O <-> Gp + H+ | cytosol | 3.1.4.16 | bly:A2T55_07680 | -
rxn17765_c: 3'-nucleotidase (GMP) | H2O + Gp -> Phosphate + Guanosine | cytosol | 3.1.3.6 | bly:A2T55_07680 | -
rxn19338_c: 2',3'-Cyclic AMP 3'-nucleotidohydrolase | 2',3'-Cyclic AMP + H2O <-> 3'-AMP + H+ | cytosol | 3.1.4.16 | bly:A2T55_07680 | -
rxn17763_c: 3'-Adenosine monophosphate phosphohydrolase | H2O + 3'-AMP -> Phosphate + Adenosine | cytosol | 3.1.3.6 | bly:A2T55_07680 | -
rxn05115_c: 5-carboxyamino-1-(5-phospho-D-ribosyl)imidazole carboxymutase | 5'-Phosphoribosyl-4-carboxy-5-aminoimidazole -> 5-phosphoribosyl-5-carboxyaminoimidazole + H+ | cytosol | 5.4.99.18 | blut:EW640_05955 | -
rxn37546_c: Phosphoribosylaminoimidazole-Succinocarboxamide Synthetase | ATP + L-Aspartate + 5'-Phosphoribosyl-4-carboxy-5-aminoimidazole -> ADP + Phosphate + 2 H+ + SAICAR | cytosol | 6.3.2.6 | pra:PALO_01055 | -
rxn28100_c: Glutamine Ribosylpyrophosphate 5-Phosphate Amidotransferase | H2O + L-Glutamine + PRPP -> 5-Phosphoribosylamine + PPi + L-Glutamate + H+ | cytosol | 2.4.2.14 | bri:FDF13_05545 | -
rxn27916_c: Phosphoribosylglycinamide Synthetase | ATP + Glycine + 5-Phosphoribosylamine -> ADP + Phosphate + H+ + GAR | cytosol | 6.3.4.13 | bly:A2T55_03680 | -
rxn35431_c: APS:ATP adenylyltransferase | ATP + APS -> Sulfate + H+ + AppppA | cytosol | 2.7.7.53 | blut:EW640_02535 or cef:CE0265 | -
rxn00133_c: P1,P4-Bis(5'-Adenosyl)-Tetraphosphate Adenylohydrolase | AppppA + H2O <-> ATP + AMP + H+ | cytosol | 3.6.1.17, 3.6.1.61 | capr:EQM14_14620 or tth:TT_C1859 | -
rxn35428_c: ADP:ATP adenylyltransferase | ATP + ADP -> Phosphate + H+ + AppppA | cytosol | 2.7.7.53 | blut:EW640_02535 or cef:CE0265 | -
rxn03039_c: 1-(5'-Phosphoribosyl)-5-Amino-4-Imidazolecarboxamide:Pyrophosphate Phosphoribosyltransferase | 5-Amino-4-imidazolecarboxyamide + PRPP -> AICAR + PPi + H+ | cytosol | 2.4.2.7 | syf:Synpcc7942_2454 | -
rxn28560_c: Adp-Ribose Pyrophosphatase | ADPribose + H2O -> AMP + 2 H+ + ribose-5-phosphate | cytosol | 3.6.1.-, 3.6.1.13, 3.6.1.21 | sva:SVA_0783 | -